One subsystem of B_wexlerae (DriesClose/Validation-PaRMMoSaHN), a genome-scale metabolic model of an organism or community that the file does not name: 7 reactions and 3 genes.

- 2 H+ + NADH + beta-Alanine <-> H2O + NAD + 3-Aminopropanal in the cytosol. 3-aminopropanal:NAD+ oxidoreductase (EC 1.2.1.3, 1.1.1.70), encoded by KMAKEL_18435.
- 2-Oxoglutarate + Putrescine -> L-Glutamate + 4-Aminobutanal in the cytosol. putrescine:2-oxoglutarate aminotransferase (EC 2.6.1.82), encoded by KMAKEL_05580.
- 2-Oxoglutarate + 5-Aminopentanoate <-> L-Glutamate + 5-Oxopentanoate in the cytosol. 5-Aminopentanoate:2-oxoglutarate aminotransferase (EC 2.6.1.48), encoded by KMAKEL_00610 or KMAKEL_05580.
- H2O + NAD + 5-Oxopentanoate <-> 2 H+ + NADH + Glutarate in the cytosol. glutarate-semialdehyde:NAD+ oxidoreductase (EC 1.2.1.20), encoded by KMAKEL_18435.
- H2O + NAD + 4-Aminobutanal -> 2 H+ + NADH + GABA in the cytosol. 4-aminobutanal:NAD+ 1-oxidoreductase (EC 1.2.1.3, 1.1.1.70), encoded by KMAKEL_18435.
- 4-Aminobutanal <-> H2O + 1-Pyrroline in the cytosol. rxn05118 (EC 2.6.1.82), encoded by KMAKEL_05580.
- 2 H2O + NAD + 1-Pyrroline -> 2 H+ + NADH + GABA in the cytosol. 1-pyrroline dehydrogenase (EC 1.2.1.19, 1.5.1.35), encoded by KMAKEL_18435.

Genes: KMAKEL_18435, KMAKEL_05580, KMAKEL_00610

Subsystem: L-lysine degradation I